Pathway: Microbial metabolism in diverse environments - Azospirillum sp. TSA2s (part 1 of 2)
KEGG pathway azp01120
Organism: Azospirillum sp. TSA2s (Prokaryotes > Bacteria > Alphaproteobacteria > Azospirillum)
Projected from a reference pathway through KEGG orthologs, so not all of it need apply to this organism.
Only part of this genome's gene assignments is listed here.
Class: Pathway map

Denitrification, nitrate => nitrogen (module M00529, complete in this genome):
1) Nitrate <=> Nitrite. Nitrite + Acceptor + H2O <=> Nitrate + Reduced acceptor (R00798, EC 1.7.99.-). Catalysed by nitrate reductase (cytochrome): napA (E6C67_04710), napA (E6C67_26305).
  Alternative to step 1: Nitrate => Nitrite. 2 Ferrocytochrome + Nitrate <=> 2 Ferricytochrome + Nitrite + H2O (R03071, EC 1.9.6.1). Catalysed by nitrate reductase (cytochrome): napA.
2) Nitrite <=> Nitric oxide. Nitric oxide + H2O + Ferricytochrome c <=> Nitrite + Ferrocytochrome c + H+ (R00783, EC 1.7.2.1). Catalysed by nitrite reductase (NO-forming): nirK (E6C67_17275). Alternatively: Nitric oxide + H2O + Oxidized azurin <=> Nitrite + Reduced azurin + H+ (R00785, EC 1.7.2.1). Catalysed by nitrite reductase (NO-forming): nirK.
3) Nitric oxide <=> Nitrous oxide. Reaction R00294.
4) Nitrous oxide <=> Nitrogen. Nitrogen + 2 Ferricytochrome c + H2O <=> Nitrous oxide + 2 Ferrocytochrome c + 2 H+ (R02804, EC 1.7.2.4). Catalysed by nitrous-oxide reductase: nosZ (E6C67_04685).

Pentose phosphate pathway, non-oxidative phase, fructose-6P => ribose-5P (module M00007, complete in this genome):
1) D-Fructose 6-phosphate + D-Glyceraldehyde 3-phosphate <=> D-Erythrose 4-phosphate + D-Xylulose 5-phosphate. Reaction R01067.
2) D-Erythrose 4-phosphate + D-Fructose 6-phosphate <=> Sedoheptulose 7-phosphate + D-Glyceraldehyde 3-phosphate. Sedoheptulose 7-phosphate + D-Glyceraldehyde 3-phosphate <=> D-Erythrose 4-phosphate + D-Fructose 6-phosphate (R08575, EC 2.2.1.2). Catalysed by transaldolase: fsa (E6C67_25770).
3) Sedoheptulose 7-phosphate + D-Glyceraldehyde 3-phosphate <=> D-Ribose 5-phosphate + D-Xylulose 5-phosphate. Reaction R01641.
4) D-Xylulose 5-phosphate <=> D-Ribulose 5-phosphate. D-Ribulose 5-phosphate <=> D-Xylulose 5-phosphate (R01529, EC 5.1.3.1). Catalysed by ribulose-phosphate 3-epimerase: E6C67_07345.
5) D-Ribulose 5-phosphate <=> D-Ribose 5-phosphate. D-Ribose 5-phosphate <=> D-Ribulose 5-phosphate (R01056, EC 5.3.1.6). Catalysed by ribose 5-phosphate isomerase B: rpiB (E6C67_32240).

Assimilatory nitrate reduction, nitrate => ammonia (module M00531, complete in this genome):
1) Nitrate <=> Nitrite. Reaction R00798 (napA), as in step 1 of module M00529.
2) Nitrite <=> Ammonia. Ammonia + 3 NAD+ + 2 H2O <=> Nitrite + 3 NADH + 3 H+ (R00787, EC 1.7.1.4). Catalysed by nitrite reductase [NAD(P)H] small subunit: nirD (E6C67_09860). Alternatively: Ammonia + 3 NADP+ + 2 H2O <=> Nitrite + 3 NADPH + 3 H+ (R00789, EC 1.7.1.4). Catalysed by nitrite reductase [NAD(P)H] small subunit: nirD.

Entner-Doudoroff pathway, glucose-6P => glyceraldehyde-3P + pyruvate (module M00008, complete in this genome):
1) beta-D-Glucose 6-phosphate <=> D-Glucono-1,5-lactone 6-phosphate. beta-D-Glucose 6-phosphate + NADP+ <=> D-Glucono-1,5-lactone 6-phosphate + NADPH + H+ (R02736, EC 1.1.1.363, 1.1.1.49). Catalysed by glucose-6-phosphate 1-dehydrogenase: zwf (E6C67_17655).
2) D-Glucono-1,5-lactone 6-phosphate <=> 6-Phospho-D-gluconate. D-Glucono-1,5-lactone 6-phosphate + H2O <=> 6-Phospho-D-gluconate (R02035, EC 3.1.1.31). Catalysed by 6-phosphogluconolactonase: pgl (E6C67_19025); 6-phosphogluconolactonase: E6C67_06935.
3) 6-Phospho-D-gluconate <=> 2-Dehydro-3-deoxy-6-phospho-D-gluconate. Reaction R02036.
4) 2-Dehydro-3-deoxy-6-phospho-D-gluconate <=> D-Glyceraldehyde 3-phosphate + Pyruvate. Reaction R05605.

Phosphate acetyltransferase-acetate kinase pathway, acetyl-CoA => acetate (module M00579, complete in this genome):
1) Acetyl-CoA <=> Acetyl phosphate. Acetyl-CoA + Orthophosphate <=> CoA + Acetyl phosphate (R00230, EC 2.3.1.8). Catalysed by phosphate acetyltransferase: E6C67_31180.
2) Acetyl phosphate <=> Acetate. ATP + Acetate <=> ADP + Acetyl phosphate (R00315, EC 2.7.2.1). Catalysed by acetate kinase: E6C67_06810.

CAM (Crassulacean acid metabolism), dark (module M00168, complete in this genome):
1) Phosphoenolpyruvate + CO2 <=> Oxaloacetate. Orthophosphate + Oxaloacetate <=> H2O + Phosphoenolpyruvate + CO2 (R00345, EC 4.1.1.31). Catalysed by phosphoenolpyruvate carboxylase: E6C67_09215.
2) Oxaloacetate <=> (S)-Malate. (S)-Malate + NAD+ <=> Oxaloacetate + NADH + H+ (R00342, EC 1.1.1.37). Catalysed by malate dehydrogenase: mdh (E6C67_26050).

Ectoine degradation, ectoine => aspartate (module M00919, complete in this genome):
1) Ectoine <=> N(alpha)-Acetyl-L-2,4-diaminobutyrate. Ectoine + H2O <=> N(alpha)-Acetyl-L-2,4-diaminobutyrate (R09800, EC 3.5.4.44). Catalysed by ectoine hydrolase: doeA (E6C67_06275).
2) N(alpha)-Acetyl-L-2,4-diaminobutyrate <=> L-2,4-Diaminobutanoate. N(alpha)-Acetyl-L-2,4-diaminobutyrate + H2O <=> L-2,4-Diaminobutanoate + Acetate (R09801, EC 3.5.1.125). Catalysed by N2-acetyl-L-2,4-diaminobutanoate deacetylase: doeB (E6C67_06280).
3) L-2,4-Diaminobutanoate <=> L-Aspartate 4-semialdehyde. Reaction R06977.
4) L-Aspartate 4-semialdehyde <=> L-Aspartate. Reaction R09805.

Reductive citrate cycle (Arnon-Buchanan cycle) (module M00173, partly present):
1) Acetyl-CoA <=> Pyruvate. 2 Reduced ferredoxin + Acetyl-CoA + CO2 + 2 H+ <=> 2 Oxidized ferredoxin + Pyruvate + CoA (R01196, EC 1.2.7.1). Catalysed by pyruvate-ferredoxin/flavodoxin oxidoreductase: nifJ (E6C67_15530). Alternatively: Pyruvate + CoA + Oxidized flavodoxin <=> Acetyl-CoA + CO2 + Reduced flavodoxin (R10866, EC 1.2.8.1). Catalysed by pyruvate-ferredoxin/flavodoxin oxidoreductase: nifJ.
2) Pyruvate <=> Phosphoenolpyruvate. Reaction R00199 or R00206.
3) Phosphoenolpyruvate <=> Oxaloacetate. Reaction R00345 (E6C67_09215), as in step 1 of module M00168.
4) Oxaloacetate <=> (S)-Malate. Reaction R00342 (mdh), as in step 2 of module M00168.
5) (S)-Malate <=> Fumarate. (S)-Malate <=> Fumarate + H2O (R01082, EC 4.2.1.2). Catalysed by fumarate hydratase, class II: fumC (E6C67_22210).
6) Fumarate <=> Succinate. Quinone + Succinate <=> Hydroquinone + Fumarate (R02164, EC 1.3.5.1). Catalysed by succinate dehydrogenase cytochrome b subunit: sdhC (E6C67_26975); succinate dehydrogenase membrane anchor subunit: sdhD (E6C67_26970).
7) Succinate <=> Succinyl-CoA. ATP + Succinate + CoA <=> ADP + Orthophosphate + Succinyl-CoA (R00405, EC 6.2.1.5). Catalysed by succinyl-CoA synthetase alpha subunit: sucD (E6C67_20925), sucD (E6C67_26060); succinyl-CoA synthetase beta subunit: sucC (E6C67_20930), sucC (E6C67_26055).
8) Succinyl-CoA <=> 2-Oxoglutarate. Reaction R01197.
9) 2-Oxoglutarate <=> Isocitrate. Isocitrate + NADP+ <=> 2-Oxoglutarate + CO2 + NADPH + H+ (R00267, EC 1.1.1.42). Catalysed by isocitrate dehydrogenase: E6C67_32925.
10) Isocitrate <=> cis-Aconitate. Isocitrate <=> cis-Aconitate + H2O (R01900, EC 4.2.1.3). Catalysed by aconitate hydratase 2 / 2-methylisocitrate dehydratase: acnB (E6C67_15580); aconitate hydratase A / 2-methylisocitrate dehydratase: acnA (E6C67_25420).
11) cis-Aconitate <=> Citrate. Citrate <=> cis-Aconitate + H2O (R01325, EC 4.2.1.3). Catalysed by aconitate hydratase 2 / 2-methylisocitrate dehydratase: acnB; aconitate hydratase A / 2-methylisocitrate dehydratase: acnA.
12) Citrate <=> (3S)-Citryl-CoA. Reaction R01322.
13) (3S)-Citryl-CoA <=> Oxaloacetate + Acetyl-CoA. Reaction R00354.

Further reactions:
  Acetyl-CoA <=> Malonyl-CoA. ATP + Acetyl-CoA + HCO3- <=> ADP + Orthophosphate + Malonyl-CoA (R00742, EC 6.4.1.2). Catalysed by acetyl-CoA carboxylase, biotin carboxylase subunit: accC (E6C67_32595).
  Propanoyl-CoA <=> (S)-Methylmalonyl-CoA. ATP + Propanoyl-CoA + HCO3- <=> ADP + Orthophosphate + (S)-Methylmalonyl-CoA (R01859, EC 6.4.1.3). Catalysed by propionyl-CoA carboxylase beta subunit: E6C67_14580.
  (S)-Methylmalonyl-CoA <=> (R)-Methylmalonyl-CoA. (R)-Methylmalonyl-CoA <=> (S)-Methylmalonyl-CoA (R02765, EC 5.1.99.1). Catalysed by methylmalonyl-CoA/ethylmalonyl-CoA epimerase: mce (E6C67_23860).
  (R)-Methylmalonyl-CoA <=> Succinyl-CoA (R00833, EC 5.4.99.2). Catalysed by methylmalonyl-CoA mutase: scpA (E6C67_14570).
  (S)-3-Hydroxybutanoyl-CoA <=> Acetoacetyl-CoA. (S)-3-Hydroxybutanoyl-CoA + NAD+ <=> Acetoacetyl-CoA + NADH + H+ (R01975, EC 1.1.1.35). Catalysed by 3-hydroxyacyl-CoA dehydrogenase: E6C67_10340.
  Acetoacetyl-CoA <=> Acetyl-CoA. 2 Acetyl-CoA <=> CoA + Acetoacetyl-CoA (R00238, EC 2.3.1.16). Catalysed by acetyl-CoA acyltransferase: E6C67_18340.
  2-Hydroxy-2,4-pentadienoate <=> 4-Hydroxy-2-oxopentanoate. 2-Hydroxy-2,4-pentadienoate + H2O <=> 4-Hydroxy-2-oxopentanoate (R02601, EC 4.2.1.80). Catalysed by 2-keto-4-pentenoate hydratase: E6C67_08895.
  Acetaldehyde <=> Acetyl-CoA. Acetaldehyde + CoA + NAD+ <=> Acetyl-CoA + NADH + H+ (R00228, EC 1.2.1.10). Catalysed by acetaldehyde dehydrogenase / alcohol dehydrogenase: adhE (E6C67_07640).
  (2S)-Ethylmalonyl-CoA <=> (2R)-Ethylmalonyl-CoA (R09979, EC 5.1.99.1). Catalysed by methylmalonyl-CoA/ethylmalonyl-CoA epimerase: mce.
  Oxaloacetate + Acetyl-CoA <=> Citrate. Citrate + CoA <=> Acetyl-CoA + H2O + Oxaloacetate (R00351, EC 2.3.3.1). Catalysed by citrate synthase: E6C67_11695.
  Isocitrate <=> Oxalosuccinate. Isocitrate + NADP+ <=> Oxalosuccinate + NADPH + H+ (R01899, EC 1.1.1.42). Catalysed by isocitrate dehydrogenase: E6C67_32925.
  Oxalosuccinate <=> 2-Oxoglutarate. Oxalosuccinate <=> 2-Oxoglutarate + CO2 (R00268, EC 1.1.1.42). Catalysed by isocitrate dehydrogenase: E6C67_32925.
  2-Oxoglutarate <=> L-Glutamate. L-Glutamate + NADP+ + H2O <=> 2-Oxoglutarate + Ammonia + NADPH + H+ (R00248, EC 1.4.1.13). Catalysed by glutamate synthase (NADPH) large chain: gltB (E6C67_28195); glutamate synthase (NADPH) small chain: E6C67_28200.
  CO2 + D-Ribulose 1,5-bisphosphate <=> 3-Phospho-D-glycerate. D-Ribulose 1,5-bisphosphate + CO2 + H2O <=> 2 3-Phospho-D-glycerate (R00024, EC 4.1.1.39). Catalysed by ribulose-bisphosphate carboxylase small chain: E6C67_07350.
  3-Phospho-D-glyceroyl phosphate <=> D-Glyceraldehyde 3-phosphate. D-Glyceraldehyde 3-phosphate + Orthophosphate + NAD+ <=> 3-Phospho-D-glyceroyl phosphate + NADH + H+ (R01061, EC 1.2.1.12). Catalysed by glyceraldehyde 3-phosphate dehydrogenase (phosphorylating): gap (E6C67_06825), gap (E6C67_32030).
  D-Fructose 1,6-bisphosphate <=> D-Fructose 6-phosphate. D-Fructose 1,6-bisphosphate + H2O <=> D-Fructose 6-phosphate + Orthophosphate (R00762, EC 3.1.3.11). Catalysed by fructose-1,6-bisphosphatase II / sedoheptulose-1,7-bisphosphatase: glpX (E6C67_32725).
  Sedoheptulose 1,7-bisphosphate <=> Sedoheptulose 7-phosphate. Sedoheptulose 1,7-bisphosphate + H2O <=> Sedoheptulose 7-phosphate + Orthophosphate (R01845, EC 3.1.3.11, 3.1.3.37). Catalysed by fructose-1,6-bisphosphatase II / sedoheptulose-1,7-bisphosphatase: glpX.
  5-Aminopentanoate <=> 5-Oxopentanoate. 5-Aminopentanoate + 2-Oxoglutarate <=> 5-Oxopentanoate + L-Glutamate (R02274, EC 2.6.1.48). Catalysed by 4-aminobutyrate aminotransferase / (S)-3-amino-2-methylpropionate transaminase / 5-aminovalerate transaminase: gabT (E6C67_15140).
  L-Serine <=> Hydroxypyruvate. L-Serine + Glyoxylate <=> Hydroxypyruvate + Glycine (R00588, EC 2.6.1.45). Catalysed by alanine-glyoxylate transaminase / serine-glyoxylate transaminase / serine-pyruvate transaminase: E6C67_10255.
  beta-D-Glucose 6-phosphate <=> D-Glucono-1,5-lactone 6-phosphate. beta-D-Glucose 6-phosphate + NAD+ <=> D-Glucono-1,5-lactone 6-phosphate + NADH + H+ (R10907, EC 1.1.1.363). Catalysed by glucose-6-phosphate 1-dehydrogenase: zwf.
  Phenylacetic acid <=> Phenylacetyl-CoA. ATP + Phenylacetic acid + CoA <=> AMP + Diphosphate + Phenylacetyl-CoA (R02539, EC 6.2.1.30). Catalysed by phenylacetate-CoA ligase: E6C67_13075.
  Phenylacetyl-CoA <=> 2-(1,2-Epoxy-1,2-dihydrophenyl)acetyl-CoA. Phenylacetyl-CoA + Oxygen + NADPH + H+ <=> 2-(1,2-Epoxy-1,2-dihydrophenyl)acetyl-CoA + H2O + NADP+ (R09838, EC 1.14.13.149). Catalysed by ring-1,2-phenylacetyl-CoA epoxidase subunit PaaA: paaA (E6C67_01260); ring-1,2-phenylacetyl-CoA epoxidase subunit PaaC: paaI (E6C67_01250); ring-1,2-phenylacetyl-CoA epoxidase subunit PaaD: paaJ (E6C67_01245); ring-1,2-phenylacetyl-CoA epoxidase subunit PaaE: paaK (E6C67_01240).
  3-Oxoadipyl-CoA <=> Succinyl-CoA. Succinyl-CoA + Acetyl-CoA <=> CoA + 3-Oxoadipyl-CoA (R00829, EC 2.3.1.16, 2.3.1.174). Catalysed by acetyl-CoA acyltransferase: E6C67_18340; 3-oxoadipyl-CoA thiolase: pcaF (E6C67_00025), pcaF (E6C67_01215), pcaF (E6C67_10375).
  Formylmethanofuran <=> 5-Formyl-5,6,7,8-tetrahydromethanopterin. Formylmethanofuran + 5,6,7,8-Tetrahydromethanopterin <=> Methanofuran + 5-Formyl-5,6,7,8-tetrahydromethanopterin (R03390, EC 2.3.1.101). Catalysed by formylmethanofuran--tetrahydromethanopterin N-formyltransferase: fhcD (E6C67_07200).
  5-Formyl-5,6,7,8-tetrahydromethanopterin <=> 5,10-Methenyltetrahydromethanopterin. 5,10-Methenyltetrahydromethanopterin + H2O <=> 5-Formyl-5,6,7,8-tetrahydromethanopterin + H+ (R03464, EC 3.5.4.27). Catalysed by methenyltetrahydromethanopterin cyclohydrolase: E6C67_07175.
  Acetate <=> Acetyl-CoA. ATP + Acetate + CoA <=> AMP + Diphosphate + Acetyl-CoA (R00235, EC 6.2.1.1). Catalysed by acetyl-CoA synthetase: E6C67_20005, acs (E6C67_25380).
  10-Formyltetrahydrofolate <=> 5,10-Methenyltetrahydrofolate. 5,10-Methenyltetrahydrofolate + H2O <=> 10-Formyltetrahydrofolate + H+ (R01655, EC 3.5.4.9). Catalysed by methylenetetrahydrofolate dehydrogenase (NADP+) / methenyltetrahydrofolate cyclohydrolase: folD (E6C67_28530).
  5,10-Methenyltetrahydrofolate <=> 5,10-Methylenetetrahydrofolate. 5,10-Methylenetetrahydrofolate + NADP+ <=> 5,10-Methenyltetrahydrofolate + NADPH (R01220, EC 1.5.1.5). Catalysed by methylenetetrahydrofolate dehydrogenase (NADP+) / methenyltetrahydrofolate cyclohydrolase: folD.
  5,10-Methylenetetrahydrofolate <=> 5-Methyltetrahydrofolate. 5-Methyltetrahydrofolate + NAD+ <=> 5,10-Methylenetetrahydrofolate + NADH + H+ (R07168, EC 1.5.1.54). Catalysed by methylenetetrahydrofolate reductase (NADH): metF (E6C67_31755).
  (2R)-3-Sulfolactate <=> 3-Sulfopyruvate. (2R)-3-Sulfolactate + NAD+ <=> 3-Sulfopyruvate + NADH + H+ (R07136, EC 1.1.1.37). Catalysed by malate dehydrogenase: mdh.
  D-Galacturonate <=> D-Tagaturonate (R01983, EC 5.3.1.12). Catalysed by glucuronate isomerase: uxaC (E6C67_01130).
  3-Oxopropanoate <=> Acetyl-CoA. 3-Oxopropanoate + CoA + NAD+ <=> Acetyl-CoA + CO2 + NADH + H+ (R00705, EC 1.2.1.18, 1.2.1.27). Catalysed by malonate-semialdehyde dehydrogenase (acetylating) / methylmalonate-semialdehyde dehydrogenase: E6C67_17910.
  3-Oxopropanoate <=> Acetyl-CoA. 3-Oxopropanoate + CoA + NADP+ <=> Acetyl-CoA + CO2 + NADPH + H+ (R00706, EC 1.2.1.18). Catalysed by malonate-semialdehyde dehydrogenase (acetylating) / methylmalonate-semialdehyde dehydrogenase: E6C67_17910.
  Sulfate <=> Adenylyl sulfate. ATP + Sulfate <=> Diphosphate + Adenylyl sulfate (R00529, EC 2.7.7.4). Catalysed by bifunctional enzyme CysN/CysC: cysN (E6C67_04155), cysC (E6C67_31830).
  Adenylyl sulfate <=> 3'-Phosphoadenylyl sulfate. ATP + Adenylyl sulfate <=> ADP + 3'-Phosphoadenylyl sulfate (R00509, EC 2.7.1.25). Catalysed by bifunctional enzyme CysN/CysC: cysN, cysC.
  2-Oxo-2,3-dihydrofuran-5-acetate <=> 3-Oxoadipate. 2-Oxo-2,3-dihydrofuran-5-acetate + H2O <=> 3-Oxoadipate (R02991, EC 3.1.1.24). Catalysed by 3-oxoadipate enol-lactonase: pcaD (E6C67_00035).
  3-(Methylthio)propanoate <=> 3-(Methylthio)propanoyl-CoA. ATP + 3-(Methylthio)propanoate + CoA <=> AMP + Diphosphate + 3-(Methylthio)propanoyl-CoA (R10820, EC 6.2.1.44). Catalysed by 3-(methylthio)propionyl---CoA ligase: E6C67_29020.
  Thiosulfate <=> Sulfate. Thiosulfate + 5 H2O + 8 Ferricytochrome c <=> 2 Sulfate + 8 Ferrocytochrome c + 10 H+ (R10151). Catalysed by L-cysteine S-thiosulfotransferase: soxA (E6C67_06440); L-cysteine S-thiosulfotransferase: soxX (E6C67_06445); sulfane dehydrogenase subunit SoxC: soxC (E6C67_06420); sulfur-oxidizing protein SoxZ: soxZ (E6C67_06435).
  (Z)-But-2-ene-1,2,3-tricarboxylate <=> (2S,3R)-3-Hydroxybutane-1,2,3-tricarboxylate. (2S,3R)-3-Hydroxybutane-1,2,3-tricarboxylate <=> (Z)-But-2-ene-1,2,3-tricarboxylate + H2O (R04425, EC 4.2.1.99). Catalysed by aconitate hydratase 2 / 2-methylisocitrate dehydratase: acnB; aconitate hydratase A / 2-methylisocitrate dehydratase: acnA.
  Acetaldehyde <=> Acetate. Acetaldehyde + NAD+ + H2O <=> Acetate + NADH + H+ (R00710, EC 1.2.1.3). Catalysed by aldehyde dehydrogenase (NAD+): E6C67_10095, E6C67_12115.
  Acetaldehyde <=> Acetate. Acetaldehyde + NADP+ + H2O <=> Acetate + NADPH + H+ (R00711, EC 1.2.1.-). Catalysed by aldehyde dehydrogenase: E6C67_02215.
  Acetylene <=> Ethylene. Acetylene + Reduced ferredoxin + 2 H+ + ATP + H2O <=> Ethylene + Oxidized ferredoxin + ADP + Orthophosphate (R05496, EC 1.18.6.1). Catalysed by nitrogenase molybdenum-iron protein alpha chain: nifD (E6C67_31555); nitrogenase iron protein NifH: nifH (E6C67_31560).
  Glycolate <=> Glyoxylate. Glycolate + Oxygen <=> Glyoxylate + Hydrogen peroxide (R00475, EC 1.1.3.15). Catalysed by glycolate dehydrogenase FAD-binding subunit: glcE (E6C67_30065); glycolate dehydrogenase iron-sulfur subunit: glcF (E6C67_30070).
  Glycolate <=> Glyoxylate. Glycolate + Acceptor <=> Glyoxylate + Reduced acceptor (R00476, EC 1.1.99.14). Catalysed by glycolate dehydrogenase FAD-binding subunit: glcE; glycolate dehydrogenase iron-sulfur subunit: glcF.
  (S)-Malate <=> Glyoxylate. (S)-Malate + CoA <=> Acetyl-CoA + H2O + Glyoxylate (R00472, EC 2.3.3.9). Catalysed by malate synthase: aceB (E6C67_29590).
  Pyruvate <=> Phosphoenolpyruvate. ATP + Pyruvate <=> ADP + Phosphoenolpyruvate (R00200, EC 2.7.1.40). Catalysed by pyruvate kinase: pyk (E6C67_00375), pyk (E6C67_19120), pyk (E6C67_21065).
  Pyruvate <=> Acetyl-CoA. Pyruvate + CoA + NAD+ <=> Acetyl-CoA + CO2 + NADH + H+ (R00209, EC 1.2.1.104). Catalysed by pyruvate dehydrogenase E1 component subunit alpha: pdhA (E6C67_18580), pdhA (E6C67_34555); pyruvate dehydrogenase E1 component: E6C67_17135; pyruvate dehydrogenase E2 component (dihydrolipoyllysine-residue acetyltransferase): E6C67_31690.
  Pyruvate <=> Acetyl-CoA. Acetyl-CoA + Formate <=> CoA + Pyruvate (R00212, EC 2.3.1.54). Catalysed by formate C-acetyltransferase: pflB (E6C67_15560).
  L-Glutamate <=> L-Glutamine. 2 L-Glutamate + NADP+ <=> L-Glutamine + 2-Oxoglutarate + NADPH + H+ (R00114, EC 1.4.1.13). Catalysed by glutamate synthase (NADPH) large chain: gltB; glutamate synthase (NADPH) small chain: E6C67_28200.
  2-Oxoglutarate <=> Succinyl-CoA. 2-Oxoglutarate + CoA + NAD+ <=> Succinyl-CoA + CO2 + NADH + H+ (R08549, EC 1.2.1.105). Catalysed by 2-oxoglutarate dehydrogenase E2 component (dihydrolipoamide succinyltransferase): odhB (E6C67_26070).
  4-Aminobutanoate <=> Succinate semialdehyde. 4-Aminobutanoate + 2-Oxoglutarate <=> Succinate semialdehyde + L-Glutamate (R01648, EC 2.6.1.19). Catalysed by 4-aminobutyrate aminotransferase / (S)-3-amino-2-methylpropionate transaminase / 5-aminovalerate transaminase: gabT.
  (S)-4-Amino-5-oxopentanoate <=> 5-Aminolevulinate. 5-Aminolevulinate <=> (S)-4-Amino-5-oxopentanoate (R02272, EC 5.4.3.8). Catalysed by glutamate-1-semialdehyde 2,1-aminomutase: E6C67_11775.
  5-Aminolevulinate <=> Porphobilinogen. 2 5-Aminolevulinate <=> Porphobilinogen + 2 H2O (R00036, EC 4.2.1.24). Catalysed by porphobilinogen synthase: hemB (E6C67_33915).
  Porphobilinogen <=> Hydroxymethylbilane. 4 Porphobilinogen + H2O <=> Hydroxymethylbilane + 4 Ammonia (R00084, EC 2.5.1.61). Catalysed by hydroxymethylbilane synthase: hemC (E6C67_29650).
